model_cameo (sulheim/iKS1317): genome-scale metabolic model of Streptomyces coelicolor A3(2)
File model_cameo.xml in the GitHub repository sulheim/iKS1317.

The model has 2118 reactions, 1813 metabolites and 1312 genes. Metabolites by compartment: cytoplasm 1389, extracellular 424.
The model file names no subsystems; reactions are grouped by the subsystem or pathway that their identifiers have in BiGG, VMH, KEGG or MetaCyc, so a group may be only a fragment of its pathway.

Subsystems (reactions, genes):
- Reactions with no subsystem: 563, 300
- Exchange and demand reactions: 228, 0
- Transport: 164, 234
- Cofactor and Prosthetic Group Biosynthesis: 162, 147
- Cell Envelope Biosynthesis: 98, 52
- Alternate Carbon Metabolism: 94, 118
- Transport, extracellular: 83, 68
- Glycerophospholipid metabolism: 77, 27
- Nucleotide Salvage Pathway: 76, 50
- Membrane Lipid Metabolism: 41, 35
- Arginine and proline metabolism: 32, 39
- Glycolysis / Gluconeogenesis: 25, 55
- Purine and Pyrimidine Biosynthesis: 20, 21
- tRNA charging: 20, 26
- Methionine Metabolism: 19, 18
- Tyrosine, Tryptophan, and Phenylalanine Metabolism: 19, 31
- Valine, leucine, and isoleucine metabolism: 17, 20
- Histidine metabolism: 15, 16
- Threonine and Lysine Metabolism: 15, 22
- Pentose phosphate pathway: 14, 26
- Vitamins and Cofactor Biosynthesis: 11, 7
- Valine, leucine and isoleucine degradation: 11, 27
- Oxidative Phosphorylation: 10, 64
- Galactose metabolism: 9, 7
- Citric Acid Cycle: 9, 22
- Folate Metabolism: 9, 15
- Porphyrin and chlorophyll metabolism: 9, 14
- Cysteine Metabolism: 9, 21
- Glycine and Serine Metabolism: 9, 18
- Nitrogen metabolism: 8, 7
- Murein Recycling: 8, 7
- Propanoate metabolism: 7, 17
- Anaplerotic Reactions: 7, 8
- Cell wall biosynthesis: 7, 9
- Lysine metabolism: 7, 11
- Alanine and Aspartate Metabolism: 6, 7
- NAD Metabolism: 6, 4
- Glutamate metabolism: 6, 11
- Purine metabolism: 6, 6
- Pyruvate metabolism: 6, 13
- Amino Acid Metabolism: 5, 6
- Central Metabolism: 5, 15
- Fatty acid activation: 5, 14
- Fructose and mannose metabolism: 5, 5
- Vitamins & Cofactor Biosynthesis: 5, 4
- Nucleotides: 5, 3
- ATP-driven transport: 5, 20
- Tryptophan metabolism: 5, 3
- Redox Metabolism: 4, 3
- Aromatic Compounds Degradation, B Ketoadipate pathway: 4, 7
- Glycine, serine and threonine metabolism: 4, 6
- Intracellular demand: 4, 0
- Tyrosine metabolism: 4, 3
- Valine, leucine and isoleucine biosynthesis: 4, 2
- Glycerolipid metabolism: 3, 8
- Starch and sucrose metabolism: 3, 16
- Pentose and glucuronate interconversions: 3, 0
- Carbohydrates and related molecules: 3, 3
- Glyoxylate Metabolism: 3, 4
- Butanoate metabolism: 3, 10
- Terpenoid backbone biosynthesis: 3, 2
- Sulfur metabolism: 3, 4
- Nucleotide Metabolism: 3, 3
- TETRAHYDROBIOPTERIN METABOLISM: 3, 1
- Glyoxylate and dicarboxylate metabolism: 2, 5
- Biotin metabolism: 2, 1
- Glutathione metabolism: 2, 4
- Teichoic acid biosynthesis: 2, 1
- Inorganic Ion Transport and Metabolism: 2, 2
- Inositol Metabolism: 2, 4
- Murein Biosynthesis: 2, 4
- Biomass and maintenance functions: 2, 1
- Glycine, serine, alanine, and threonine metabolism: 2, 4
- Phenylalanine metabolism: 2, 0
- Alternate Carbon: 2, 1
- ROS Detoxification: 2, 9
- Amino acids and related molecules: 2, 2
- Fatty acid biosynthesis: 2, 4
- Folate biosynthesis: 2, 2
- Purine catabolism: 2, 2
- Benzoate degradation: 1, 4
- Methane metabolism: 1, 1
- Mannitol Metabolism: 1, 0
- Aromatic Acid Breakdown: 1, 1
- Polyamine metabolism: 1, 1
- Arginine and proline metabolism;Urea cycle and metabolism of amino groups: 1, 1
- Glyoxylate Biosynthesis: 1, 0
- UREA CYCLE: 1, 5
- Fatty Acid Degradation: 1, 14
- Fatty Acid Metabolism: 1, 14
- Thiamine metabolism: 1, 1
- Cofactor and Prosthetic Group Biosynthesis, Porphyrin and Chlorophyll Metabolism: 1, 1
- Cholesterol metabolism: 1, 5
- Cofactor biosynthesis: Vitamin B12: 1, 1
- Transport, Outer Membrane: 1, 0
- Inositol phosphate metabolism: 1, 3
- Urea cycle/amino group metabolism: 1, 2
- Pyrimidine metabolism: 1, 1
- Nucleotide interconversion: 1, 1
- Energy Production and Conversion: 1, 2
- Respiration: 1, 1
- Energy Metabolism: 1, 7
- IMP Biosynthesis: 1, 2
- TCA cycle: 1, 1
- Secondary transporters: 1, 0
- Putative Transporters: 1, 1
- Transport, Endoplasmic Reticular: 1, 0
- ORN transport: 1, 4
- Alternate Carbon and Nitrogen source, Amines and Polyamines Metabolism: 1, 3
- Other Amino Acid Metabolism: 1, 4
- Cofactor and Prosthetic Group Metabolism: 1, 7
- Carbon fixation: 1, 1
- Aromatic Compounds Degradation, Phenylacetyl CoA Catabolom: 1, 0
- One carbon pool by folate: 1, 1
- Glycolysis / Gluconeogenesis;Alanine and aspartate metabolism;Glycine, serine and threonine metabolism: 1, 3
- Cofactor biosynthesis: Folate biosynthesis: 1, 1
- Other function: 1, 1
- Photosynthesis: 1, 1
- ARG transport: 1, 0
- FUM transport: 1, 0
- NO3 transport: 1, 0
- PEP-dependent transporter: 1, 5
- SUC transport: 1, 0
- CoA Biosynthesis: 1, 1
- Sulfur Cysteine and methionine metabolism: 1, 1
- Phenylalanine, tyrosine and tryptophan biosynthesis: 1, 3
- Pentose phosphate pathway;Carbon fixation: 1, 3
- Aromatic Compounds Degradation, Nicotinic acid pathway: 1, 1
- penicillin breakdown: 1, 2
- Amino acid metabolism: Valine, Leucine and Isoleucine biosynthesis: 1, 1

Biomass reaction S. coelicolor biomass objective function - with 75.7 GAM estimate: 0.009842 Spermine + 0.00481 Thiamine diphosphate + 6.8e-05 1,2-ditetradecanoyl-sn-glycerol 3-phosphate + 1.7e-05 phosphatidylinositol (dipentadecanoyl, n-C15:0) + 75.8105 ATP + 0.000227 Triacylglycerol (tripentadecanoyl, n-C15:0) + 0.000269 phosphatidylinositol (diante-isoheptadecanoyl, ante-iso-C17:0) + 0.003997 phosphatidylethanolamine (dihexadecanoyl, n-C16:0) + 0.008287 Pyridoxal 5'-phosphate + 0.002427 Heme O + 0.00061 cardiolipin (isotetrapentadecanoyl, iso-C15:0) + 0.003062 Nicotinamide adenine dinucleotide - reduced + 0.004431 5-Methyltetrahydrofolate + 0.001055 cardiolipin (ante-isotetrapentadecanoyl, ante-iso-C15:0) + 0.000863 1,2-diisohexadecanoyl-sn-glycerol 3-phosphate + 0.001068 Triacylglycerol (trihexadec-9-enoyl, n-C16:1) + 0.002198 Undecaprenyl diphosphate + 0.00446 5,10-Methylenetetrahydrofolate + 0.030136 two disacharide linked murein units, tetrapeptide corsslinked tetrapeptide (A2pm->D-ala) (middle of chain) + 0.006388 Fe2+ + 0.003536 glycerol teichoic acid (n=25), unlinked, D-ala substituted + 0.26691 L-Threonine + 0.22152 L-Valine + 0.12059 L-Methionine + 0.000307 nickel + 7e-06 Molybdate + 0.004614 Triacylglycerol (triisohexadecanoyl, iso-C16:0) + 0.18569 potassium + 0.000125 phosphatidylinositol (diisoheptadecanoyl, iso-C17:0) + 0.019494 1,5-Diaminopentane + 0.02984 two linked disacharide tetrapeptide murein units (uncrosslinked, middle of chain) + 0.37332 L-Proline + 0.000169 phosphatidylinositol (diisopentadecanoyl, iso-C15:0) + 0.003778 phosphatidylethanolamine (diante-isopentadecanoyl, ante-iso-C15:0) + 0.002236 Siroheme + 0.13521 L-Phenylalanine + 0.000149 1,2-diisotetradecanoyl-sn-glycerol 3-phosphate + 0.1418 L-Glutamine + 0.001286 Adenosylcobalamin + 0.17554 UTP + 0.011698 [2Fe-2S] iron-sulfur cluster + 0.166453 UDPgalactose + 5.9e-05 phosphatidylinositol (diisotetradecanoyl, iso-C14:0) + 0.005849 [4Fe-4S] iron-sulfur cluster + 0.18343 L-Asparagine + 0.00258 Menaquinol 9 + 71.6244 H2O + 0.000764 phosphatidylethanolamine (diisotetradecanoyl, iso-C14:0) + 0.001238 cardiolipin (isotetrahexadecanoyl, iso-C16:0) + 0.007428 Fe3+ + 0.00274 Nicotinamide adenine dinucleotide phosphate - reduced + 0.000778 1,2-dihexadecanoyl-sn-glycerol 3-phosphate + 0.005085 S-Adenosyl-L-methionine + 0.000425 1,2-diisopentadecanoyl-sn-glycerol 3-phosphate + 0.60978 L-Alanine + 0.08069 L-Cysteine + 0.008349 Biotin + 0.10195 L-Arginine + 0.001026 phosphatidylethanolamine (dihexadec-9enoyl, n-C16:1) + 0.000451 cardiolipin (isotetraheptadecanoyl, iso-C17:0) + 0.0002 1,2-dihexadec-9-enoyl-sn-glycerol 3-phosphate + 0.004952 Chloride + 0.00416 Triacylglycerol (trihexadecanoyl, n-C16:0) + 0.003472 phosphatidylethanolamine (diante-isoheptadecanoyl, ante-iso-C17:0) + 0.000324 Zinc + 0.001282 bis-molybdopterin guanine dinucleotide + 0.00235 molybdopterin guanine dinucleotide + 0.004185 mycothiol (reduced) + 0.000735 1,2-diante-isopentadecanoyl-sn-glycerol 3-phosphate + 0.002744 Nicotinamide adenine dinucleotide phosphate + 0.002273 Triacylglycerol (triisopentadecanoyl, iso-C15:0) + 0.07991 L-Histidine + 0.000344 phosphatidylinositol (diisohexadecanoyl, iso-C16:0) + 0.13226 CTP + 0.005397 Riboflavin + 9.8e-05 cardiolipin (tetratetradecanoyl, n-C14:0) + 0.004581 5,6,7,8-Tetrahydrofolate + 0.21339 L-Serine + 0.087643 Trehalose + 0.003536 glycerol teichoic acid (n=25), unlinked, glucose substituted + 0.042326 dCTP + 0.000674 Cu2+ + 0.000658 Mn2+ + 0.00097 cardiolipin (ante-isotetraheptadecanoyl, ante-iso-C17:0) + 0.25085 L-Glutamate + 0.003306 Protoheme + 0.000364 Triacylglycerol (tritetradecanoyl, n-C14:0) + 0.022527 Putrescine + 0.001682 Triacylglycerol (triisoheptadecanoyl, iso-C17:0) + 0.06539 L-Tyrosine + 0.003933 Triacylglycerol (triante-isopentadecanoyl, ante-iso-C15:0) + 0.000213 cardiolipin (isotetratetradecanoyl, iso-C14:0) + 0.000314 1,2-diisoheptadecanoyl-sn-glycerol 3-phosphate + 0.016297 dATP + 0.002387 Heme A + 0.004952 Calcium + 0.003066 Nicotinamide adenine dinucleotide + 6.1e-05 cardiolipin (tetrapentadecanoyl, n-C15:0) + 0.000796 Triacylglycerol (triisotetradecanoyl, iso-C14:0) + 0.00031 phosphatidylinositol (dihexadecanoyl, n-C16:0) + 0.000349 phosphatidylethanolamine (ditetradecanoyl, n-C14:0) + 4.2e-05 1,2-dipentadecanoyl-sn-glycerol 3-phosphate + 0.13981 L-Leucine + 0.002184 phosphatidylethanolamine (diisopentadecanoyl, iso-C15:0) + 0.003536 glycerol teichoic acid (n=25), unlinked, unsubstituted + 0.154187 Glycogen + 0.00266 Coenzyme A + 0.000218 phosphatidylethanolamine (dipentadecanoyl, n-C15:0) + 0.001616 phosphatidylethanolamine (diisoheptadecanoyl, iso-C17:0) + 0.10035 GTP + 0.008253 magnesium + 0.042326 dTTP + 0.000287 cardiolipin (tetrahexadec-9-enoyl, n-C16:1) + 0.000676 1,2-diante-isoheptadecanoyl-sn-glycerol 3-phosphate + 0.003614 Triacylglycerol (triante-isoheptadecanoyl, ante-iso-C17:0) + 0.083227 UDP-N-acetyl-D-glucosamine + 0.004126 Sulfate + 2.7e-05 phosphatidylinositol (ditetradecanoyl, n-C14:0) + 0.55317 Glycine + 0.000293 phosphatidylinositol (diante-isopentadecanoyl, ante-iso-C15:0) + 0.0708 L-Lysine + 8e-05 phosphatidylinositol (dihexadec-9enoyl, n-C16:1) + 0.18599 L-Aspartate + 2.4e-05 Co2+ + 0.24831 L-Isoleucine + 0.001116 cardiolipin (tetrahexadecanoyl, n-C16:0) + 0.004309 10-Formyltetrahydrofolate + 0.012379 Ammonium + 0.002592 Flavin adenine dinucleotide oxidized + 0.010787 Protein N6-(lipoyl)lysine + 0.013699 Spermidine + 0.03275 L-Tryptophan + 0.016297 dGTP + 0.004433 phosphatidylethanolamine (diisohexadecanoyl, iso-C16:0) => 76.5855 H+ + 75.7 Phosphate + 75.7 ADP + 0.635847 Diphosphate + 0.24968 UDP